One subsystem of Lactobacillus rhamnosus strain 699_LRHA (Tjmoutinho/Lactobacillus), a genome-scale metabolic model of Lacticaseibacillus rhamnosus: 10 reactions and 9 genes.
The model file names no subsystems; reactions are grouped by the subsystem or pathway that their identifiers have in BiGG, VMH, KEGG or MetaCyc, so a group may be only a fragment of its pathway.

1. sn-Glycero-3-phosphocholine glycerophosphohydrolase, EC 3.1.4.2, 3.1.4.46
   H2O + Glycerophosphocholine => H+ + Glycerol-3-phosphate + Choline  (cytosol)
   Genes: 47715__SBML_DOTmSBML_DOT__peg_._1973 or 47715__SBML_DOTmSBML_DOT__peg_._2097 or 47715__SBML_DOTmSBML_DOT__peg_._2780

2. sn-Glycerol-3-phosphate:NADP+ 2-oxidoreductase, EC 1.1.1.94
   NADP + Glycerol-3-phosphate <=> NADPH + H+ + Glycerone-phosphate  (cytosol)
   Genes: 47715__SBML_DOTmSBML_DOT__peg_._1239 or 47715__SBML_DOTmSBML_DOT__peg_._1239

3. sn-Glycerol-3-phosphate:NAD+ 2-oxidoreductase, EC 1.1.1.8, 1.1.1.94
   NAD + Glycerol-3-phosphate <=> NADH + H+ + Glycerone-phosphate  (cytosol)
   Genes: 47715__SBML_DOTmSBML_DOT__peg_._1239 or 47715__SBML_DOTmSBML_DOT__peg_._1239

4. Acyl-CoA:glycerone-phosphate O-acyltransferase, EC 2.3.1.42
   Glycerone-phosphate + Acyl-CoA <=> CoA + Acylglycerone phosphate  (cytosol)
   Genes: 47715__SBML_DOTmSBML_DOT__peg_._377

5. sn-Glycerol-3-phosphate:(acceptor) 2-oxidoreductase, EC 1.1.5.3, 1.1.99.5
   FAD + H+ + Glycerol-3-phosphate <=> Glycerone-phosphate + FADH2  (cytosol)
   Genes: 47715__SBML_DOTmSBML_DOT__peg_._157

6. sn-Glycero-3-phosphoethanolamine glycerophosphohydrolase, EC 3.1.4.2, 3.1.4.46
   H2O + Glycerophosphoethanolamine <=> H+ + Glycerol-3-phosphate + Aminoethanol  (cytosol)
   Genes: 47715__SBML_DOTmSBML_DOT__peg_._1973 or 47715__SBML_DOTmSBML_DOT__peg_._2097 or 47715__SBML_DOTmSBML_DOT__peg_._2780

7. CTP:sn-glycerol-3-phosphate cytidylyltransferase, EC 2.7.7.39
   CTP + Glycerol-3-phosphate => PPi + CDPglycerol  (cytosol)

8. ethanolamine ammonia-lyase (acetaldehyde-forming), EC 4.3.1.7
   Aminoethanol <=> NH3 + Acetaldehyde  (cytosol)
   Genes: 47715__SBML_DOTmSBML_DOT__peg_._2609

9. ATP:choline phosphotransferase, EC 2.7.1.32
   ATP + Choline <=> ADP + H+ + Phosphocholine  (cytosol)
   Genes: 47715__SBML_DOTmSBML_DOT__peg_._1929

10. CTP:ethanolamine-phosphate cytidylyltransferase, EC 2.7.7.14
   CTP + Phosphoethanolamine <=> PPi + CDPethanolamine  (cytosol)
   Genes: 47715__SBML_DOTmSBML_DOT__peg_._2872

Genes: 47715__SBML_DOTmSBML_DOT__peg_._2609, 47715__SBML_DOTmSBML_DOT__peg_._1239, 47715__SBML_DOTmSBML_DOT__peg_._1973, 47715__SBML_DOTmSBML_DOT__peg_._2097, 47715__SBML_DOTmSBML_DOT__peg_._2780, 47715__SBML_DOTmSBML_DOT__peg_._2872, 47715__SBML_DOTmSBML_DOT__peg_._1929, 47715__SBML_DOTmSBML_DOT__peg_._377, 47715__SBML_DOTmSBML_DOT__peg_._157

Subsystem: Glycerophospholipid metabolism